B_thetaiotaomicron_VPI5482 (cumbof/muODE): 3-methylbutanol biosynthesis (engineered)
Organism: an organism or community that the file does not name
28 reactions and 8 genes.

1. Ethanol:NAD+ oxidoreductase (rxn00543_c0), EC 1.1.1.1
   NAD + Ethanol <=> H+ + NADH + Acetaldehyde  (cytosol)
   Genes: NC_004663_1_3869
   KEGG R00754; MetaNetX MNXR95725

2. (2R,3S)-3-methylmalate:NAD+ oxidoreductase (rxn00735_c0), EC 1.1.1.85
   NAD + D-erythro-3-Methylmalate => CO2 + NADH + 2-Oxobutyrate  (cytosol)
   Genes: NC_004663_1_1906
   KEGG R00994; MetaNetX MNXR106779

3. Glycerol:NAD+ oxidoreductase (rxn00763_c0), EC 1.1.1.21
   NAD + Glycerol <=> H+ + NADH + D-Glyceraldehyde  (cytosol)
   Genes: NC_004663_1_1419 or NC_004663_1_2733 or NC_004663_1_3869
   KEGG R01036; MetaNetX MNXR95709

4. acetyl-CoA:3-methyl-2-oxobutanoate C-acetyltransferase (thioester-hydrolysing, carboxymethyl-forming) (rxn00902_c0), EC 2.3.3.13
   H2O + Acetyl-CoA + 3-Methyl-2-oxobutanoate => H+ + CoA + 2-Isopropylmalate  (cytosol)
   Genes: NC_004663_1_1907 or NC_004663_1_1910
   KEGG R01213; MetaNetX MNXR100879

5. 2-Isopropylmalate hydro-lyase (rxn02789_c0), EC 4.2.1.33
   2-Isopropylmalate <=> H2O + 2-Isopropylmaleate  (cytosol)
   Genes: NC_004663_1_1908 and NC_004663_1_1909
   KEGG R03968; MetaNetX MNXR100826

6. 3-Isopropylmalate hydro-lyase (rxn02811_c0), EC 4.2.1.33
   3-Isopropylmalate <=> H2O + 2-Isopropylmaleate  (cytosol)
   Genes: NC_004663_1_1908 and NC_004663_1_1909
   KEGG R04001; MetaNetX MNXR100827

7. 3-isopropylmalate dehydratase (rxn12193_c0), EC 4.2.1.33
   2-Isopropylmalate <=> 3-Isopropylmalate  (cytosol)
   Genes: NC_004663_1_1908 and NC_004663_1_1909
   KEGG R10170; MetaNetX MNXR113536

8. 3-Isopropylmalate:NAD+ oxidoreductase (rxn03062_c0), EC 1.1.1.85
   NAD + 3-Isopropylmalate <=> H+ + NADH + 2-isopropyl-3-oxosuccinate  (cytosol)
   Genes: NC_004663_1_1906
   KEGG R04426; MetaNetX MNXR100878

9. 2-Oxo-4-methyl-3-carboxypentanoate decarboxylation (rxn01208_c0), EC 1.1.1.85
   H+ + 2-isopropyl-3-oxosuccinate => CO2 + 4MOP  (cytosol)
   KEGG R01652; MetaNetX MNXR102180

10. 4-Methyl-2-oxopentanoate decarboxylase (rxn13209_c0), EC 4.1.1.72
   H+ + 4MOP => CO2 + 3-Methylbutanal  (cytosol)
   MetaNetX MNXR95033

11. 3-Methylbutanol:NAD(P) oxidoreductase (rxn03955_c0), EC 1.1.1.1
   NAD + Isoamyl alcohol <=> H+ + NADH + 3-Methylbutanal  (cytosol)
   Genes: NC_004663_1_3869
   MetaNetX MNXR95720

12. 3-isopropylmalate dehydrogenase (rxn11245_c0), EC 1.1.1.85
   NAD + 3-Isopropylmalate => CO2 + NADH + 4MOP  (cytosol)
   Genes: NC_004663_1_1906
   KEGG R10052; MetaNetX MNXR113436

13. Retinol:NAD+ oxidoreductase (rxn01530_c0), EC 1.1.1.1
   NAD + Retinol <=> H+ + NADH + Retinal  (cytosol)
   Genes: NC_004663_1_3869
   KEGG R02124; MetaNetX MNXR103439

14. (R)-Mevalonate:NAD+ oxidoreductase (rxn01608_c0), EC 1.1.1.1
   NADH + Mevaldate => NAD + Mevalonic acid  (cytosol)
   Genes: NC_004663_1_3869
   KEGG R02246; MetaNetX MNXR107403

15. Propane-1,3-diol:NAD+ 1-oxidoreductase (rxn01710_c0), EC 1.1.1.1
   H+ + NADH + Propanal <=> NAD + Optal  (cytosol)
   Genes: NC_004663_1_3869
   KEGG R02377; MetaNetX MNXR95727

16. Phenylethylalcohol:NAD+ oxidoreductase (rxn01902_c0), EC 1.1.1.1
   NAD + 2-phenylethanol <=> H+ + NADH + alpha-Tolualdehyde  (cytosol)
   Genes: NC_004663_1_3869
   KEGG R02611; MetaNetX MNXR95722

17. (3S)-3-Methyl-2-oxopentanoate carboxy-lyase (rxn02748_c0), EC 4.1.1.72
   H+ + 3MOP => CO2 + 2-Methylbutanal  (cytosol)
   KEGG R03894; MetaNetX MNXR94925

18. 4-Hydroxyphenylethanol:NAD+ oxidoreductase (rxn02996_c0), EC 1.1.1.1
   NAD + Tyrosol <=> H+ + NADH + 4-Hydroxyphenylacetaldehyde  (cytosol)
   Genes: NC_004663_1_3869
   KEGG R04304; MetaNetX MNXR108795

19. rxn03282 (rxn03282_c0), EC 1.1.1.1
   NAD + 5beta-Cholestane-3alpha,7alpha,26-triol <=> H+ + NADH + 3alpha,7alpha-Dihydroxy-5beta-cholestan-26-al  (cytosol)
   Genes: NC_004663_1_3869
   KEGG R04805; MetaNetX MNXR109129

20. 3,4-Dihydroxyphenylethyleneglycol:NAD+ oxidoreductase (rxn03333_c0), EC 1.1.1.1
   NAD + 3,4-Dihydroxyphenylethyleneglycol <=> H+ + NADH + 3,4-Dihydroxymandelaldehyde  (cytosol)
   Genes: NC_004663_1_3869
   KEGG R04880; MetaNetX MNXR94833

21. 1-hydroxymethylnaphthalene:NAD+ oxidoreductase (rxn04726_c0), EC 1.1.1.1
   NAD + 1-Naphthalenemethanol <=> H+ + NADH + 1-Naphthaldehyde  (cytosol)
   Genes: NC_004663_1_3869
   KEGG R06917; MetaNetX MNXR110642

22. (2-naphthyl)methanol:NAD+ oxidoreductase (rxn04736_c0), EC 1.1.1.1
   NAD + (2-Naphthyl)methanol <=> H+ + NADH + 2-Naphthaldehyde  (cytosol)
   Genes: NC_004663_1_3869
   KEGG R06927; MetaNetX MNXR110652

23. Trichloroethanol:NAD+ oxidoreductase (rxn04908_c0), EC 1.1.1.1
   H+ + NADH + Chloral hydrate => H2O + NAD + Trichloroethanol  (cytosol)
   Genes: NC_004663_1_3869
   KEGG R07105; MetaNetX MNXR110813

24. alcophosphamide:NAD+ oxidoreductase (rxn11809_c0), EC 1.1.1.1
   H+ + NADH + Aldophosphamide <=> NAD + Alcophosphamide  (cytosol)
   Genes: NC_004663_1_3869
   KEGG R08281; MetaNetX MNXR111836

25. 2-phenyl-1,3-propanediol monocarbamate:NAD+ oxidoreductase (rxn11834_c0), EC 1.1.1.1
   NAD + 2-Phenyl-1,3-propanediol monocarbamate <=> H+ + NADH + 3-Carbamoyl-2-phenylpropionaldehyde  (cytosol)
   Genes: NC_004663_1_3869
   KEGG R08306; MetaNetX MNXR111858

26. 4-hydroxy-5-phenyltetrahydro-1,3-oxazin-2-one:NAD+ oxidoreductase (rxn11838_c0), EC 1.1.1.1
   NAD + 4-Hydroxy-5-phenyltetrahydro-1,3-oxazin-2-one <=> H+ + NADH + 5-Phenyl-1,3-oxazinane-2,4-dione  (cytosol)
   Genes: NC_004663_1_3869
   KEGG R08310; MetaNetX MNXR111862

27. trans-3-Chloro-2-propene-1-ol:NAD+ oxidoreductase (rxn14054_c0), EC 1.1.1.1
   NAD + trans-3-Chloro-2-propene-1-ol <=> H+ + NADH + 3-Chloroallyl aldehyde  (cytosol)
   Genes: NC_004663_1_3869
   KEGG R05233; MetaNetX MNXR109409

28. cis-3-Chloro-2-propene-1-ol:NAD+ oxidoreductase (rxn14089_c0), EC 1.1.1.1
   NAD + cis-3-Chloro-2-propene-1-ol <=> H+ + NADH + cis-3-Chloroallyl aldehyde  (cytosol)
   Genes: NC_004663_1_3869
   KEGG R05234; MetaNetX MNXR109410

Genes: NC_004663_1_3869, NC_004663_1_1906, NC_004663_1_1419, NC_004663_1_2733, NC_004663_1_1907, NC_004663_1_1910, NC_004663_1_1908, NC_004663_1_1909